A KEGG organism pathway
Organism: Pseudomonas aeruginosa LESB58 (Prokaryotes > Bacteria > other Gammaproteobacteria > Pseudomonas) (part 4 of 11)
Projected from a reference pathway through KEGG orthologs, so not all of it need apply to this organism.

Reaction sequence 27
Step 3: alpha-D-Glucosamine 1-phosphate <=> N-Acetyl-alpha-D-glucosamine 1-phosphate. Acetyl-CoA + alpha-D-Glucosamine 1-phosphate <=> CoA + N-Acetyl-alpha-D-glucosamine 1-phosphate (R05332, EC 2.3.1.157). Catalysed by bifunctional UDP-N-acetylglucosamine pyrophosphorylase / glucosamine-1-phosphate N-acetyltransferase: glmU (PLES_59481).
Step 4: N-Acetyl-alpha-D-glucosamine 1-phosphate <=> UDP-N-acetyl-alpha-D-glucosamine. UTP + N-Acetyl-alpha-D-glucosamine 1-phosphate <=> Diphosphate + UDP-N-acetyl-alpha-D-glucosamine (R00416, EC 2.7.7.23). Catalysed by bifunctional UDP-N-acetylglucosamine pyrophosphorylase / glucosamine-1-phosphate N-acetyltransferase: glmU.
Step 5: UDP-N-acetyl-alpha-D-glucosamine <=> UDP-N-acetyl-3-(1-carboxyvinyl)-D-glucosamine. Phosphoenolpyruvate + UDP-N-acetyl-alpha-D-glucosamine <=> UDP-N-acetyl-3-(1-carboxyvinyl)-D-glucosamine + Orthophosphate (R00660, EC 2.5.1.7). Catalysed by UDP-N-acetylglucosamine 1-carboxyvinyltransferase: murA (PLES_48291).
Step 6: UDP-N-acetyl-3-(1-carboxyvinyl)-D-glucosamine <=> UDP-N-acetylmuramate. UDP-N-acetylmuramate + NAD+ <=> UDP-N-acetyl-3-(1-carboxyvinyl)-D-glucosamine + NADH + H+ (R03191, EC 1.3.1.98). Catalysed by UDP-N-acetylmuramate dehydrogenase: murB (PLES_20851). Alternatively: UDP-N-acetylmuramate + NADP+ <=> UDP-N-acetyl-3-(1-carboxyvinyl)-D-glucosamine + NADPH + H+ (R03192, EC 1.3.1.98). Catalysed by UDP-N-acetylmuramate dehydrogenase: murB.

Reaction sequence 28
Step 1: Chorismate <=> Anthranilate. Chorismate + Ammonia <=> Anthranilate + Pyruvate + H2O (R00985, EC 4.1.3.27). Catalysed by anthranilate synthase component I: trpE (PLES_06061), phnA (PLES_43241); anthranilate synthase component II: trpG (PLES_06281), phnB (PLES_43231). Alternatively: Chorismate + L-Glutamine <=> Anthranilate + Pyruvate + L-Glutamate (R00986, EC 4.1.3.27). Catalysed by anthranilate synthase component I: trpE, phnA; anthranilate synthase component II: trpG, phnB.
Step 2: Anthranilate <=> N-(5-Phospho-D-ribosyl)anthranilate. N-(5-Phospho-D-ribosyl)anthranilate + Diphosphate <=> Anthranilate + 5-Phospho-alpha-D-ribose 1-diphosphate (R01073, EC 2.4.2.18). Catalysed by anthranilate phosphoribosyltransferase: trpD (PLES_06291).
Step 3: N-(5-Phospho-D-ribosyl)anthranilate <=> 1-(2-Carboxyphenylamino)-1-deoxy-D-ribulose 5-phosphate (R03509, EC 5.3.1.24). Catalysed by phosphoribosylanthranilate isomerase: trpF (PLES_19461).
Step 4: 1-(2-Carboxyphenylamino)-1-deoxy-D-ribulose 5-phosphate <=> Indoleglycerol phosphate. 1-(2-Carboxyphenylamino)-1-deoxy-D-ribulose 5-phosphate <=> Indoleglycerol phosphate + CO2 + H2O (R03508, EC 4.1.1.48). Catalysed by indole-3-glycerol phosphate synthase: trpC (PLES_06301).
Step 5: Indoleglycerol phosphate <=> L-Tryptophan. L-Serine + Indoleglycerol phosphate <=> L-Tryptophan + D-Glyceraldehyde 3-phosphate + H2O (R02722, EC 4.2.1.20). Catalysed by tryptophan synthase alpha chain: trpA (PLES_00341); tryptophan synthase beta chain: trpB (PLES_00351).

Reaction sequence 29
Step 1: L-Glutamate <=> N-Acetyl-L-glutamate. Acetyl-CoA + L-Glutamate <=> CoA + N-Acetyl-L-glutamate (R00259, EC 2.3.1.1). Catalysed by glutamate N-acetyltransferase / amino-acid N-acetyltransferase: argJ (PLES_47811); amino-acid N-acetyltransferase: argA (PLES_55981); N-acetylglutamate synthase: PLES_49171.
Step 2: N-Acetyl-L-glutamate <=> N-Acetyl-L-glutamate 5-phosphate. ATP + N-Acetyl-L-glutamate <=> ADP + N-Acetyl-L-glutamate 5-phosphate (R02649, EC 2.7.2.8). Catalysed by acetylglutamate kinase: argB (PLES_57181).
Step 3: N-Acetyl-L-glutamate 5-phosphate <=> N-Acetyl-L-glutamate 5-semialdehyde. N-Acetyl-L-glutamate 5-semialdehyde + Orthophosphate + NADP+ <=> N-Acetyl-L-glutamate 5-phosphate + NADPH + H+ (R03443, EC 1.2.1.38). Catalysed by N-acetyl-gamma-glutamyl-phosphate reductase: argC (PLES_06411).
Step 4: N-Acetyl-L-glutamate 5-semialdehyde <=> N-Acetylornithine. N-Acetylornithine + 2-Oxoglutarate <=> N-Acetyl-L-glutamate 5-semialdehyde + L-Glutamate (R02283, EC 2.6.1.11). Catalysed by acetylornithine/N-succinyldiaminopimelate aminotransferase: PLES_05271.
Step 5: N-Acetylornithine <=> L-Ornithine. N-Acetylornithine + H2O <=> Acetate + L-Ornithine (R00669, EC 3.5.1.16). Catalysed by acetylornithine deacetylase: argE (PLES_56001), PLES_57861. Alternatively: N-Acetylornithine + L-Glutamate <=> L-Ornithine + N-Acetyl-L-glutamate (R02282, EC 2.3.1.35). Catalysed by glutamate N-acetyltransferase / amino-acid N-acetyltransferase: argJ.

Reaction sequence 30
Step 1: Uracil <=> 5,6-Dihydrouracil. 5,6-Dihydrouracil + NAD+ <=> Uracil + NADH + H+ (R00977, EC 1.3.1.1). Catalysed by dihydropyrimidine dehydrogenase (NAD+) subunit PreT: PLES_04381; dihydropyrimidine dehydrogenase (NAD+) subunit PreA: PLES_04371.
Step 2: 5,6-Dihydrouracil <=> 3-Ureidopropionate. 5,6-Dihydrouracil + H2O <=> 3-Ureidopropionate (R02269, EC 3.5.2.2). Catalysed by dihydropyrimidinase: dht (PLES_04391).
Step 3: 3-Ureidopropionate <=> beta-Alanine. 3-Ureidopropionate + H2O <=> beta-Alanine + CO2 + Ammonia (R00905, EC 3.5.1.6). Catalysed by beta-ureidopropionase / N-carbamoyl-L-amino-acid hydrolase: PLES_04411.
Step 4: New starting compound: Thymine <=> (R)-5,6-Dihydrothymine. (R)-5,6-Dihydrothymine + NAD+ <=> Thymine + NADH + H+ (R11026, EC 1.3.1.1). Catalysed by dihydropyrimidine dehydrogenase (NAD+) subunit PreT: PLES_04381; dihydropyrimidine dehydrogenase (NAD+) subunit PreA: PLES_04371.
Step 5: (R)-5,6-Dihydrothymine <=> (R)-3-Ureidoisobutyrate. (R)-5,6-Dihydrothymine + H2O <=> (R)-3-Ureidoisobutyrate (R03055, EC 3.5.2.2). Catalysed by dihydropyrimidinase: dht.
Step 6: (R)-3-Ureidoisobutyrate <=> (R)-3-Amino-2-methylpropanoate. (R)-3-Ureidoisobutyrate + H2O <=> (R)-3-Amino-2-methylpropanoate + CO2 + Ammonia (R04666, EC 3.5.1.6). Catalysed by beta-ureidopropionase / N-carbamoyl-L-amino-acid hydrolase: PLES_04411.

Reaction sequence 31
Step 1: L-Histidine <=> Urocanate. L-Histidine <=> Urocanate + Ammonia (R01168, EC 4.3.1.3). Catalysed by histidine ammonia-lyase: PLES_54831, hutH (PLES_54881).
Step 2: Urocanate <=> 4-Imidazolone-5-propanoate. 4-Imidazolone-5-propanoate <=> Urocanate + H2O (R02914, EC 4.2.1.49). Catalysed by urocanate hydratase: hutU (PLES_54901).
Step 3: 4-Imidazolone-5-propanoate <=> N-Formimino-L-glutamate. 4-Imidazolone-5-propanoate + H2O <=> N-Formimino-L-glutamate (R02288, EC 3.5.2.7). Catalysed by imidazolonepropionase: hutI (PLES_54821).
Step 4: N-Formimino-L-glutamate <=> N-Formyl-L-glutamate. N-Formimino-L-glutamate + H2O <=> N-Formyl-L-glutamate + Ammonia (R02286, EC 3.5.3.13). Catalysed by formimidoylglutamate deiminase: PLES_54961.
Step 5: N-Formyl-L-glutamate <=> L-Glutamate. N-Formyl-L-glutamate + H2O <=> Formate + L-Glutamate (R00525, EC 3.5.1.68). Catalysed by N-formylglutamate deformylase: hutG (PLES_54811).
- Alternative to steps 4-5: N-Formimino-L-glutamate <=> L-Glutamate. N-Formimino-L-glutamate + H2O <=> L-Glutamate + Formamide (R02285, EC 3.5.3.8). Catalysed by formiminoglutamase: PLES_18931.

Reaction sequence 32
Step 1: L-Aspartate <=> 4-Phospho-L-aspartate. Reaction R00480 (lysC), as in step 1 of reaction sequence 9.
Step 2: 4-Phospho-L-aspartate <=> L-Aspartate 4-semialdehyde. Reaction R02291 (asd), as in step 2 of reaction sequence 9.
Step 3: L-Aspartate 4-semialdehyde <=> L-Homoserine. L-Homoserine + NAD+ <=> L-Aspartate 4-semialdehyde + NADH + H+ (R01773, EC 1.1.1.3). Catalysed by homoserine dehydrogenase: hom (PLES_12441). Alternatively: L-Homoserine + NADP+ <=> L-Aspartate 4-semialdehyde + NADPH + H+ (R01775, EC 1.1.1.3). Catalysed by homoserine dehydrogenase: hom.
Step 4: L-Homoserine <=> O-Phospho-L-homoserine. ATP + L-Homoserine <=> ADP + O-Phospho-L-homoserine (R01771, EC 2.7.1.39). Catalysed by phosphoserine / homoserine phosphotransferase: thrH (PLES_35721); homoserine kinase type II: thrB (PLES_58911).
Step 5: O-Phospho-L-homoserine <=> L-Threonine. O-Phospho-L-homoserine + H2O <=> L-Threonine + Orthophosphate (R01466, EC 4.2.3.1). Catalysed by threonine synthase: thrC (PLES_12451).

Reaction sequence 33
Step 1: Nitrate <=> Nitrite. Nitrite + Acceptor + H2O <=> Nitrate + Reduced acceptor (R00798, EC 1.7.99.-). Catalysed by nitrate reductase / nitrite oxidoreductase, alpha subunit: narG (PLES_11031); nitrate reductase / nitrite oxidoreductase, beta subunit: narH (PLES_11041); assimilatory nitrate reductase catalytic subunit: PLES_35501; nitrate reductase gamma subunit: narI (PLES_11061); nitrate reductase (cytochrome): napA (PLES_41471); nitrate reductase (cytochrome), electron transfer subunit: napB (PLES_41481).
- Alternative to step 1: Nitrate <=> Nitrite. 2 Ferrocytochrome + Nitrate <=> 2 Ferricytochrome + Nitrite + H2O (R03071, EC 1.9.6.1). Catalysed by nitrate reductase (cytochrome): napA.
Step 2: Nitrite <=> Nitric oxide. Nitric oxide + H2O + Ferricytochrome c <=> Nitrite + Ferrocytochrome c + H+ (R00783, EC 1.7.2.1). Catalysed by nitrite reductase (NO-forming) / hydroxylamine reductase: nirS (PLES_05161). Alternatively: Nitric oxide + H2O + Oxidized azurin <=> Nitrite + Reduced azurin + H+ (R00785, EC 1.7.2.1). Catalysed by nitrite reductase (NO-forming) / hydroxylamine reductase: nirS.
Step 3: Nitric oxide <=> Nitrous oxide. 2 Nitric oxide + 2 Ferrocytochrome c + 2 H+ <=> Nitrous oxide + 2 Ferricytochrome c + H2O (R00294, EC 1.7.2.5). Catalysed by nitric oxide reductase subunit C: norC (PLES_05201); nitric oxide reductase subunit B: norB (PLES_05211).
Step 4: Nitrous oxide <=> Nitrogen. Nitrogen + 2 Ferricytochrome c + H2O <=> Nitrous oxide + 2 Ferrocytochrome c + 2 H+ (R02804, EC 1.7.2.4). Catalysed by nitrous-oxide reductase: nosZ (PLES_16681).

Reaction sequence 34
Step 1: UDP-glucose <=> UDP-glucuronate. UDP-glucose + H2O + 2 NAD+ <=> UDP-glucuronate + 2 NADH + 2 H+ (R00286, EC 1.1.1.22). Catalysed by UDPglucose 6-dehydrogenase: PLES_14741, PLES_33011.
Step 2: UDP-glucuronate <=> UDP-L-Ara4O. UDP-glucuronate + NAD+ <=> UDP-L-Ara4O + CO2 + NADH + H+ (R07658, EC 1.1.1.305). Catalysed by UDP-4-amino-4-deoxy-L-arabinose formyltransferase / UDP-glucuronic acid dehydrogenase (UDP-4-keto-hexauronic acid decarboxylating): PLES_14791.
Step 3: UDP-L-Ara4O <=> UDP-L-Ara4N. UDP-L-Ara4O + L-Glutamate <=> UDP-L-Ara4N + 2-Oxoglutarate (R07659, EC 2.6.1.87). Catalysed by UDP-4-amino-4-deoxy-L-arabinose-oxoglutarate aminotransferase: PLES_14811.
Step 4: UDP-L-Ara4N <=> UDP-L-Ara4FN. 10-Formyltetrahydrofolate + UDP-L-Ara4N <=> Tetrahydrofolate + UDP-L-Ara4FN (R07660, EC 2.1.2.13). Catalysed by UDP-4-amino-4-deoxy-L-arabinose formyltransferase / UDP-glucuronic acid dehydrogenase (UDP-4-keto-hexauronic acid decarboxylating): PLES_14791.
Step 5: UDP-L-Ara4FN <=> Undecaprenyl phosphate alpha-L-Ara4FN. UDP-L-Ara4FN + di-trans,poly-cis-Undecaprenyl phosphate <=> Undecaprenyl phosphate alpha-L-Ara4FN + UDP (R07661, EC 2.4.2.53). Catalysed by undecaprenyl-phosphate 4-deoxy-4-formamido-L-arabinose transferase: PLES_14801.
Step 6: Undecaprenyl phosphate alpha-L-Ara4FN <=> Undecaprenyl phosphate alpha-L-Ara4N. Undecaprenyl phosphate alpha-L-Ara4FN + H2O <=> Undecaprenyl phosphate alpha-L-Ara4N + Formate (R07662, EC 3.5.1.-). Catalysed by undecaprenyl phosphate-alpha-L-ara4FN deformylase: PLES_14781.

Reaction sequence 35
Step 1: UDP <=> dUDP. Reaction R02018 (nrdA, nrdJa, nrdB), as in step 7 of reaction sequence 17.
Step 2: dUDP <=> dUTP. Reaction R02331 (ndk), as in step 8 of reaction sequence 17.
Step 3: dUTP <=> dUMP. dUTP + H2O <=> dUMP + Diphosphate (R02100, EC 3.6.1.23). Catalysed by dUTP diphosphatase: dut (PLES_57161).
Step 4: dUMP <=> dTMP. dUMP + 5,10-Methylenetetrahydrofolate <=> Dihydrofolate + dTMP (R02101, EC 2.1.1.45). Catalysed by thymidylate synthase: thyA (PLES_03391).
Step 5: dTMP <=> dTDP. ATP + dTMP <=> ADP + dTDP (R02094, EC 2.7.4.9). Catalysed by dTMP kinase: tmk (PLES_21011).
Step 6: dTDP <=> dTTP. ATP + dTDP <=> ADP + dTTP (R02093, EC 2.7.4.6). Catalysed by nucleoside-diphosphate kinase: ndk.

Reaction sequence 36 (genes listed for only part of it)
Step 1: AMP <=> IMP. Reaction R00181. No gene is listed for this step.
Step 2: IMP <=> Inosine. IMP + H2O <=> Inosine + Orthophosphate (R01126, EC 3.1.3.5, 3.1.3.-). Catalysed by 5'/3'-nucleotidase: surE (PLES_14101); GMP/IMP 5'-nucleotidase: PLES_55701.
Step 3: From the substrate of step 1: AMP <=> Adenosine. AMP + H2O <=> Adenosine + Orthophosphate (R00183, EC 3.1.3.5). Catalysed by 5'/3'-nucleotidase: surE.
Step 4: Adenosine <=> Inosine. Adenosine + H2O <=> Inosine + Ammonia (R01560, EC 3.5.4.4). Catalysed by purine-nucleoside/S-methyl-5'-thioadenosine phosphorylase / adenosine deaminase: PLES_39441, PLES_49261.
Step 5: Inosine <=> Hypoxanthine. Inosine + Orthophosphate <=> Hypoxanthine + alpha-D-Ribose 1-phosphate (R01863, EC 2.4.2.1). Catalysed by purine-nucleoside/S-methyl-5'-thioadenosine phosphorylase / adenosine deaminase: PLES_39441, PLES_49261; purine/pyrimidine-nucleoside phosphorylase: PLES_37541.
Step 6: Hypoxanthine <=> Xanthine. Hypoxanthine + NAD+ + H2O <=> Xanthine + NADH + H+ (R01768, EC 1.17.1.4). Catalysed by xanthine dehydrogenase YagR molybdenum-binding subunit: PLES_33901; xanthine dehydrogenase YagS FAD-binding subunit: PLES_33911; xanthine dehydrogenase small subunit: xdhA (PLES_38041); xanthine dehydrogenase large subunit: xdhB (PLES_38051); xanthine dehydrogenase YagT iron-sulfur-binding subunit: PLES_33921.
Step 7: Xanthine <=> Urate. Xanthine + NAD+ + H2O <=> Urate + NADH + H+ (R02103, EC 1.17.1.4). Catalysed by xanthine dehydrogenase YagR molybdenum-binding subunit: PLES_33901; xanthine dehydrogenase YagS FAD-binding subunit: PLES_33911; xanthine dehydrogenase small subunit: xdhA; xanthine dehydrogenase large subunit: xdhB; xanthine dehydrogenase YagT iron-sulfur-binding subunit: PLES_33921.

Reaction sequence 37
Step 1: IMP <=> Xanthosine 5'-phosphate. IMP + NAD+ + H2O <=> Xanthosine 5'-phosphate + NADH + H+ (R01130, EC 1.1.1.205). Catalysed by IMP dehydrogenase: guaB (PLES_12041).
Step 2: Xanthosine 5'-phosphate <=> GMP. ATP + Xanthosine 5'-phosphate + Ammonia <=> AMP + Diphosphate + GMP (R01230, EC 6.3.5.2). Catalysed by GMP synthase (glutamine-hydrolysing): guaA (PLES_12051). Alternatively: ATP + Xanthosine 5'-phosphate + L-Glutamine + H2O <=> AMP + Diphosphate + GMP + L-Glutamate (R01231, EC 6.3.5.2). Catalysed by GMP synthase (glutamine-hydrolysing): guaA.
Step 3: GMP <=> GDP. ATP + GMP <=> ADP + GDP (R00332, EC 2.7.4.8). Catalysed by guanylate kinase: gmk (PLES_57311).
Step 4: GDP <=> GTP. ATP + GDP <=> ADP + GTP (R00330, EC 2.7.4.6). Catalysed by nucleoside-diphosphate kinase: ndk.

Reaction sequence 38
Step 1: UMP <=> UDP. ATP + UMP <=> ADP + UDP (R00158, EC 2.7.4.22). Catalysed by uridylate kinase: pyrH (PLES_13811).
Step 2: UDP <=> UTP. ATP + UDP <=> ADP + UTP (R00156, EC 2.7.4.6). Catalysed by nucleoside-diphosphate kinase: ndk.
Step 3: UTP <=> CTP. ATP + UTP + Ammonia <=> ADP + Orthophosphate + CTP (R00571, EC 6.3.4.2). Catalysed by CTP synthase: pyrG (PLES_13981). Alternatively: ATP + UTP + L-Glutamine + H2O <=> ADP + Orthophosphate + CTP + L-Glutamate (R00573, EC 6.3.4.2). Catalysed by CTP synthase: pyrG.
Step 4: CTP <=> CDP. ATP + CDP <=> ADP + CTP (R00570, EC 2.7.4.6). Catalysed by nucleoside-diphosphate kinase: ndk.

Reaction sequence 39
Step 1: Sedoheptulose 7-phosphate <=> D-glycero-beta-D-manno-Heptose 7-phosphate (R05645, EC 5.3.1.28). Catalysed by D-sedoheptulose 7-phosphate isomerase: PLES_48041.
Step 2: D-glycero-beta-D-manno-Heptose 7-phosphate <=> D-glycero-beta-D-manno-Heptose 1,7-bisphosphate. ATP + D-glycero-beta-D-manno-Heptose 7-phosphate <=> ADP + D-glycero-beta-D-manno-Heptose 1,7-bisphosphate (R05646, EC 2.7.1.167). Catalysed by D-beta-D-heptose 7-phosphate kinase / D-beta-D-heptose 1-phosphate adenosyltransferase: rfaE (PLES_53851).
Step 3: D-glycero-beta-D-manno-Heptose 1,7-bisphosphate <=> D-glycero-beta-D-manno-Heptose 1-phosphate. D-glycero-beta-D-manno-Heptose 1,7-bisphosphate + H2O <=> D-glycero-beta-D-manno-Heptose 1-phosphate + Orthophosphate (R05647, EC 3.1.3.82). Catalysed by D-glycero-D-manno-heptose 1,7-bisphosphate phosphatase: PLES_00051.
Step 4: D-glycero-beta-D-manno-Heptose 1-phosphate <=> ADP-D-glycero-beta-D-manno-heptose. ATP + D-glycero-beta-D-manno-Heptose 1-phosphate <=> Diphosphate + ADP-D-glycero-beta-D-manno-heptose (R05644, EC 2.7.7.70). Catalysed by D-beta-D-heptose 7-phosphate kinase / D-beta-D-heptose 1-phosphate adenosyltransferase: rfaE.
Step 5: ADP-D-glycero-beta-D-manno-heptose <=> ADP-L-glycero-beta-D-manno-heptose (R05176, EC 5.1.3.20). Catalysed by ADP-L-glycero-D-manno-heptose 6-epimerase: rfaD (PLES_17271).

Reaction sequence 40
Step 1: L-Tyrosine <=> 3-(4-Hydroxyphenyl)pyruvate. L-Tyrosine + 2-Oxoglutarate <=> 3-(4-Hydroxyphenyl)pyruvate + L-Glutamate (R00734, EC 2.6.1.1, 2.6.1.57, 2.6.1.9). Catalysed by aspartate aminotransferase: phhC (PLES_44461); histidinol-phosphate aminotransferase: hisC2, PLES_27631, hisC1; aromatic-amino-acid transaminase: PLES_19201.
Step 2: 3-(4-Hydroxyphenyl)pyruvate <=> Homogentisate. 3-(4-Hydroxyphenyl)pyruvate + Oxygen <=> Homogentisate + CO2 (R02521, EC 1.13.11.27). Catalysed by 4-hydroxyphenylpyruvate dioxygenase: hpd (PLES_44511).
Step 3: Homogentisate <=> 4-Maleylacetoacetate. Homogentisate + Oxygen <=> 4-Maleylacetoacetate (R02519, EC 1.13.11.5). Catalysed by homogentisate 1,2-dioxygenase: hmgA (PLES_33141).
Step 4: 4-Maleylacetoacetate <=> 4-Fumarylacetoacetate (R03181, EC 5.2.1.2). Catalysed by maleylacetoacetate isomerase: PLES_28231, maiA (PLES_33161).
Step 5: 4-Fumarylacetoacetate <=> Acetoacetate + Fumarate. Acetoacetate + Fumarate <=> 4-Fumarylacetoacetate + H2O (R01364, EC 3.7.1.2). Catalysed by fumarylacetoacetase: fahA (PLES_33151).

Reaction sequence 41
Step 1: L-Aspartate <=> Iminoaspartate. L-Aspartate + Oxygen <=> Iminoaspartate + Hydrogen peroxide (R00481, EC 1.4.3.16). Catalysed by L-aspartate oxidase: nadB (PLES_45821).
Step 2: Iminoaspartate <=> Quinolinate. Quinolinate + 2 H2O + Orthophosphate <=> Iminoaspartate + Glycerone phosphate (R04292, EC 2.5.1.72). Catalysed by quinolinate synthase: nadA (PLES_43211).
Step 3: Quinolinate <=> Nicotinate D-ribonucleotide. Nicotinate D-ribonucleotide + Diphosphate + CO2 <=> Quinolinate + 5-Phospho-alpha-D-ribose 1-diphosphate (R03348, EC 2.4.2.19). Catalysed by nicotinate-nucleotide pyrophosphorylase (carboxylating): nadC (PLES_49051).
Step 4: Nicotinate D-ribonucleotide <=> Deamino-NAD+. ATP + Nicotinate D-ribonucleotide <=> Diphosphate + Deamino-NAD+ (R03005, EC 2.7.7.18). Catalysed by nicotinate-nucleotide adenylyltransferase: nadD (PLES_09701).
Step 5: Deamino-NAD+ <=> NAD+. ATP + Deamino-NAD+ + Ammonia <=> AMP + Diphosphate + NAD+ (R00189, EC 6.3.1.5). Catalysed by NAD+ synthase: nadE (PLES_53061).

Reaction sequence 42
Step 1: L-Valine <=> 3-Methyl-2-oxobutanoic acid. Reaction R01214 (ilvE), as in step 5 of reaction sequence 6.
Step 2: 3-Methyl-2-oxobutanoic acid <=> 2-Dehydropantoate. 5,10-Methylenetetrahydrofolate + 3-Methyl-2-oxobutanoic acid + H2O <=> Tetrahydrofolate + 2-Dehydropantoate (R01226, EC 2.1.2.11). Catalysed by 3-methyl-2-oxobutanoate hydroxymethyltransferase: PLES_37291, panB (PLES_51141).
Step 3: 2-Dehydropantoate <=> (R)-Pantoate. (R)-Pantoate + NADP+ <=> 2-Dehydropantoate + NADPH + H+ (R02472, EC 1.1.1.169). Catalysed by 2-dehydropantoate 2-reductase: PLES_35771, panE (PLES_47761).
Step 4: New starting compound: L-Aspartate <=> beta-Alanine. L-Aspartate <=> beta-Alanine + CO2 (R00489, EC 4.1.1.11). Catalysed by aspartate 1-decarboxylase: panD (PLES_51161).
Step 5: (R)-Pantoate + beta-Alanine <=> Pantothenate. ATP + (R)-Pantoate + beta-Alanine <=> AMP + Diphosphate + Pantothenate (R02473, EC 6.3.2.1). Catalysed by pantoate--beta-alanine ligase: panC (PLES_51151).

Reaction sequence 43
Step 1: D-Fructose 6-phosphate + D-Glyceraldehyde 3-phosphate <=> D-Erythrose 4-phosphate + D-Xylulose 5-phosphate (R01067, EC 2.2.1.1). Catalysed by transketolase: tktA (PLES_05461).
Step 2: D-Erythrose 4-phosphate + D-Fructose 6-phosphate <=> Sedoheptulose 7-phosphate + D-Glyceraldehyde 3-phosphate. Sedoheptulose 7-phosphate + D-Glyceraldehyde 3-phosphate <=> D-Erythrose 4-phosphate + D-Fructose 6-phosphate (R08575, EC 2.2.1.2). Catalysed by transaldolase: tal (PLES_22761).
Step 3: Sedoheptulose 7-phosphate + D-Glyceraldehyde 3-phosphate <=> D-Ribose 5-phosphate + D-Xylulose 5-phosphate (R01641, EC 2.2.1.1). Catalysed by transketolase: tktA.
Step 4: D-Xylulose 5-phosphate <=> D-Ribulose 5-phosphate. D-Ribulose 5-phosphate <=> D-Xylulose 5-phosphate (R01529, EC 5.1.3.1). Catalysed by ribulose-phosphate 3-epimerase: rpe (PLES_06041).
Step 5: D-Ribulose 5-phosphate <=> D-Ribose 5-phosphate. D-Ribose 5-phosphate <=> D-Ribulose 5-phosphate (R01056, EC 5.3.1.6). Catalysed by ribose 5-phosphate isomerase A: rpiA (PLES_03271).

Reaction sequence 44
Step 1: Pantothenate <=> D-4'-Phosphopantothenate. ATP + Pantothenate <=> ADP + D-4'-Phosphopantothenate (R03018, EC 2.7.1.33). Catalysed by type III pantothenate kinase: PLES_06491.
Step 2: D-4'-Phosphopantothenate <=> (R)-4'-Phosphopantothenoyl-L-cysteine. CTP + D-4'-Phosphopantothenate + L-Cysteine <=> CMP + Diphosphate + (R)-4'-Phosphopantothenoyl-L-cysteine (R04231, EC 6.3.2.5). Catalysed by phosphopantothenoylcysteine decarboxylase / phosphopantothenate---cysteine ligase: coaC (PLES_57151).
Step 3: (R)-4'-Phosphopantothenoyl-L-cysteine <=> Pantetheine 4'-phosphate. (R)-4'-Phosphopantothenoyl-L-cysteine <=> Pantetheine 4'-phosphate + CO2 (R03269, EC 4.1.1.36). Catalysed by phosphopantothenoylcysteine decarboxylase / phosphopantothenate---cysteine ligase: coaC.
Step 4: Pantetheine 4'-phosphate <=> Dephospho-CoA. ATP + Pantetheine 4'-phosphate <=> Diphosphate + Dephospho-CoA (R03035, EC 2.7.7.3). Catalysed by pantetheine-phosphate adenylyltransferase: coaD (PLES_03601).
Step 5: Dephospho-CoA <=> CoA. ATP + Dephospho-CoA <=> ADP + CoA (R00130, EC 2.7.1.24). Catalysed by dephospho-CoA kinase: coaE (PLES_49121).

Reaction sequence 45
Step 1: Pimeloyl-[acyl-carrier protein] <=> 8-Amino-7-oxononanoate. Pimeloyl-[acyl-carrier protein] + L-Alanine <=> 8-Amino-7-oxononanoate + Acyl-carrier protein + CO2 (R10124, EC 2.3.1.47). Catalysed by 8-amino-7-oxononanoate synthase: bioF (PLES_04971).
Step 2: New starting compound: Pimeloyl-CoA <=> 8-Amino-7-oxononanoate. Pimeloyl-CoA + L-Alanine <=> 8-Amino-7-oxononanoate + CoA + CO2 (R03210, EC 2.3.1.47). Catalysed by 8-amino-7-oxononanoate synthase: bioF.
Step 3: 8-Amino-7-oxononanoate <=> 7,8-Diaminononanoate. S-Adenosyl-L-methionine + 8-Amino-7-oxononanoate <=> S-Adenosyl-4-methylthio-2-oxobutanoate + 7,8-Diaminononanoate (R03231, EC 2.6.1.62). Catalysed by adenosylmethionine---8-amino-7-oxononanoate aminotransferase: bioA (PLES_04181).
Step 4: 7,8-Diaminononanoate <=> Dethiobiotin. ATP + 7,8-Diaminononanoate + CO2 <=> ADP + Orthophosphate + Dethiobiotin (R03182, EC 6.3.3.3). Catalysed by dethiobiotin synthetase: bioD (PLES_05001).
Step 5: Dethiobiotin <=> Biotin. Dethiobiotin + Sulfur donor + 2 S-Adenosyl-L-methionine + 2 e- + 2 H+ <=> Biotin + 2 L-Methionine + 2 5'-Deoxyadenosine (R01078, EC 2.8.1.6). Catalysed by biotin synthase: bioB (PLES_04961).

Reaction sequence 46
Step 1: 3,4-Dihydroxyphenylacetate <=> 2-Hydroxy-5-carboxymethylmuconate semialdehyde. 3,4-Dihydroxyphenylacetate + Oxygen <=> 2-Hydroxy-5-carboxymethylmuconate semialdehyde (R03303, EC 1.13.11.15). Catalysed by 3,4-dihydroxyphenylacetate 2,3-dioxygenase: hpcB (PLES_08471).
Step 2: 2-Hydroxy-5-carboxymethylmuconate semialdehyde <=> 5-Carboxymethyl-2-hydroxymuconate. 2-Hydroxy-5-carboxymethylmuconate semialdehyde + NAD+ + H2O <=> 5-Carboxymethyl-2-hydroxymuconate + NADH + H+ (R04418, EC 1.2.1.60). Catalysed by 5-carboxymethyl-2-hydroxymuconic-semialdehyde dehydrogenase: hpcC (PLES_08481).
Step 3: 5-Carboxymethyl-2-hydroxymuconate <=> 5-Carboxy-2-oxohept-3-enedioate (R04379, EC 5.3.3.10). Catalysed by 5-carboxymethyl-2-hydroxymuconate isomerase: hpcD (PLES_08461), PLES_33571.
Step 4: 5-Carboxy-2-oxohept-3-enedioate <=> 2-Hydroxyhepta-2,4-dienedioate. 5-Carboxy-2-oxohept-3-enedioate <=> 2-Hydroxyhepta-2,4-dienedioate + CO2 (R04380, EC 4.1.1.68). Catalysed by 5-oxopent-3-ene-1,2,5-tricarboxylate decarboxylase / 2-hydroxyhepta-2,4-diene-1,7-dioate isomerase: PLES_08491, PLES_08501.
Step 5: 2-Hydroxyhepta-2,4-dienedioate <=> 2-Oxohept-3-enedioate. 2-Oxohept-3-enedioate <=> 2-Hydroxyhepta-2,4-dienedioate (R04134, EC 5.3.3.-). Catalysed by 5-oxopent-3-ene-1,2,5-tricarboxylate decarboxylase / 2-hydroxyhepta-2,4-diene-1,7-dioate isomerase: PLES_08491, PLES_08501.

Reaction sequence 47
Step 1: L-Arginine <=> N2-Succinyl-L-arginine. Succinyl-CoA + L-Arginine <=> CoA + N2-Succinyl-L-arginine (R00832, EC 2.3.1.109). Catalysed by arginine N-succinyltransferase: aruG (PLES_44191), aruF (PLES_44201).
Step 2: N2-Succinyl-L-arginine <=> N2-Succinyl-L-ornithine. N2-Succinyl-L-arginine + 2 H2O <=> N2-Succinyl-L-ornithine + CO2 + 2 Ammonia (R04189, EC 3.5.3.23). Catalysed by succinylarginine dihydrolase: aruB (PLES_44171).
Step 3: N2-Succinyl-L-ornithine <=> N-Succinyl-L-glutamate 5-semialdehyde. N2-Succinyl-L-ornithine + 2-Oxoglutarate <=> N-Succinyl-L-glutamate 5-semialdehyde + L-Glutamate (R04217, EC 2.6.1.81). Catalysed by succinylornithine aminotransferase: aruC (PLES_44211).
Step 4: N-Succinyl-L-glutamate 5-semialdehyde <=> N-Succinyl-L-glutamate. N-Succinyl-L-glutamate 5-semialdehyde + NAD+ + H2O <=> N-Succinyl-L-glutamate + NADH + H+ (R05049, EC 1.2.1.71). Catalysed by succinylglutamic semialdehyde dehydrogenase: aruD (PLES_44181).
Step 5: N-Succinyl-L-glutamate <=> L-Glutamate. N-Succinyl-L-glutamate + H2O <=> L-Glutamate + Succinate (R00411, EC 3.5.1.96). Catalysed by succinylglutamate desuccinylase: aruE (PLES_44151).

Reaction sequence 48
Step 1: GTP <=> (8S)-3',8-Cyclo-7,8-dihydroguanosine 5'-triphosphate. GTP + S-Adenosyl-L-methionine + Reduced acceptor <=> (8S)-3',8-Cyclo-7,8-dihydroguanosine 5'-triphosphate + 5'-Deoxyadenosine + L-Methionine + Acceptor (R09394, EC 4.1.99.22). Catalysed by GTP 3',8-cyclase: moaA1 (PLES_11081), moaA2 (PLES_39061).
Step 2: (8S)-3',8-Cyclo-7,8-dihydroguanosine 5'-triphosphate <=> Precursor Z. (8S)-3',8-Cyclo-7,8-dihydroguanosine 5'-triphosphate + H2O <=> Precursor Z + Diphosphate (R11372, EC 4.6.1.17). Catalysed by cyclic pyranopterin monophosphate synthase: moaC (PLES_10591).
Step 3: Precursor Z <=> Molybdopterin. Precursor Z + 2 Thiocarboxy-[sulfur-carrier protein] <=> Molybdopterin + 2 Sulfur-carrier protein (R09395, EC 2.8.1.12). Catalysed by molybdopterin synthase catalytic subunit: moaE (PLES_10611).
Step 4: Molybdopterin <=> Adenylated molybdopterin. ATP + Molybdopterin <=> Diphosphate + Adenylated molybdopterin (R09726, EC 2.7.7.75). Catalysed by molybdopterin adenylyltransferase: moaB1 (PLES_10621), moaB2 (PLES_20311).
Step 5: Adenylated molybdopterin <=> Molybdoenzyme molybdenum cofactor. Adenylated molybdopterin + Molybdate <=> Molybdoenzyme molybdenum cofactor + AMP + H2O (R09735, EC 2.10.1.1). Catalysed by molybdopterin molybdotransferase: moeA1 (PLES_10631), moeA2 (PLES_20321).

Reaction sequence 49
Step 1: IMP <=> N6-(1,2-Dicarboxyethyl)-AMP. GTP + IMP + L-Aspartate <=> GDP + Orthophosphate + N6-(1,2-Dicarboxyethyl)-AMP (R01135, EC 6.3.4.4). Catalysed by adenylosuccinate synthase: purA (PLES_53241).
Step 2: N6-(1,2-Dicarboxyethyl)-AMP <=> AMP. N6-(1,2-Dicarboxyethyl)-AMP <=> Fumarate + AMP (R01083, EC 4.3.2.2). Catalysed by adenylosuccinate lyase: PLES_15161, PLES_15171, purB.
Step 3: AMP <=> ADP. ATP + AMP <=> 2 ADP (R00127, EC 2.7.4.3). Catalysed by adenylate kinase: adk (PLES_12981).

This pathway is Metabolic pathways - Pseudomonas aeruginosa LESB58.
KEGG pathway pag01100
